One subsystem of KBase model GCF_000008025.1, a genome-scale metabolic model of Wolbachia endosymbiont of Drosophila melanogaster: 3 reactions and 2 genes.
The model file names no subsystems; reactions are grouped by the subsystem or pathway that their identifiers have in BiGG, VMH, KEGG or MetaCyc, so a group may be only a fragment of its pathway.

1. UDP-N-acetylmuramate:L-alanine ligase (ADP-forming), EC 6.3.2.8
   ATP + L-Alanine + UDP-MurNAc => ADP + Phosphate + H+ + UDP-N-acetylmuramoyl-L-alanine  (cytosol)
   Genes: WD_RS02205

2. UDP-N-acetylmuramoyl-L-alanine:D-glutamate ligase(ADP-forming), EC 6.3.2.9
   ATP + D-Glutamate + UDP-N-acetylmuramoyl-L-alanine => ADP + Phosphate + H+ + UDP-N-acetylmuramoyl-L-alanyl-D-glutamate  (cytosol)
   Genes: WD_RS03815

3. glutamate racemase, EC 5.1.1.3
   L-Glutamate => D-Glutamate  (cytosol)

Genes: WD_RS02205, WD_RS03815

Subsystem: D-Glutamine and D-glutamate metabolism